plasmalogen biosynthesis I (aerobic) in an organism or community that the file does not name
Subsystem of C_acetobutylicum (DriesClose/Validation-PaRMMoSaHN), a genome-scale metabolic model of an organism or community that the file does not name. It holds 8 reactions and 2 genes.

- CTP + Phosphocholine ⇌ PPi + CDPcholine in the cytosol. CTP:choline-phosphate cytidylyltransferase (EC 2.7.7.15), no gene assigned.
- CDPcholine + 1,2-Diacyl-sn-glycerol → H+ + CMP + Lecithin in the cytosol. CDP-choline:1,2-diacyl-sn-glycerol cholinephosphotransferase (EC 2.7.8.2, 2.7.8.16), encoded by BCPNCO_14715.
- CDPcholine + 1-Alkyl-2-acetyl-sn-glycerol ⇌ H+ + CMP + 2-Acetyl-1-alkyl-sn-glycero-3-phosphocholine in the cytosol. CDP-choline:1-alkyl-2-acetylglycerol cholinephosphotransferase (EC 2.7.8.2, 2.7.8.16), encoded by BCPNCO_14715.
- CDPcholine + 1-Alkyl-2-acylglycerol ⇌ H+ + CMP + 1-Radyl-2-acyl-sn-glycero-3-phosphocholine in the cytosol. rxn07266 (EC 2.7.8.2, 2.7.8.16), encoded by BCPNCO_14715.
- CTP + 2-Trimethylaminoethylphosphonate ⇌ PPi + CMP-2-trimethylaminoethylphosphonate in the cytosol. CTP:choline-phosphate cytidylyltransferase (EC 2.7.7.15), no gene assigned.
- CMP-2-trimethylaminoethylphosphonate + 1,2-Diacyl-sn-glycerol ⇌ H+ + CMP + Diacylglyceryl-2-trimethylaminoethylphosphonate in the cytosol. CMP-N-trimethyl-2-aminoethylphosphonate:1,2-diacylglycerol cholinephosphotransferase (EC 2.7.8.2, 2.7.8.16), encoded by BCPNCO_14715.
- NADP + 1-Palmitoylglycerol 3-phosphate ⇌ NADPH + Palmitoylglycerone phosphate in the cytosol. 1-Palmitoylglycerol-3-phosphate:NADP+ oxidoreductase (EC 1.1.1.101), encoded by BCPNCO_17050.
- NADP + 1-Alkyl-sn-glycero-3-phosphate ⇌ H+ + NADPH + O-Alkylglycerone phosphate in the cytosol. rxn06663 (EC 1.1.1.101), encoded by BCPNCO_17050.